Pathway: Polyketide sugar unit biosynthesis - Cellulophaga lytica DSM 7489
KEGG pathway cly00523
Organism: Cellulophaga lytica DSM 7489 (Prokaryotes > Bacteria > Bacteroidota > Cellulophaga)
Genes are placed on KEGG's reference pathway by orthology. The organism may not use every step.
Class: Metabolism > Metabolism of terpenoids and polyketides

## dTDP-L-Rha biosynthesis, Glc-1P => dTDP-L-Rha (module M00793, complete in this genome)
(1) D-Glucose 1-phosphate => dTDP-glucose. dTTP + D-Glucose 1-phosphate <=> Diphosphate + dTDP-glucose (R02328, EC 2.7.7.24). Catalysed by glucose-1-phosphate thymidylyltransferase: Celly_1351, Celly_1397.
(2) dTDP-glucose => dTDP-4-oxo-6-deoxy-D-glucose. dTDP-glucose <=> dTDP-4-oxo-6-deoxy-D-glucose + H2O (R06513, EC 4.2.1.46). Catalysed by dTDP-glucose 4,6-dehydratase: Celly_1350, Celly_1363.
(3) dTDP-4-oxo-6-deoxy-D-glucose <=> dTDP-4-dehydro-beta-L-rhamnose (R06514, EC 5.1.3.13). Catalysed by dTDP-4-dehydrorhamnose 3,5-epimerase: Celly_1352.
(4) dTDP-4-dehydro-beta-L-rhamnose => dTDP-L-rhamnose. dTDP-L-rhamnose + NADP+ <=> dTDP-4-dehydro-beta-L-rhamnose + NADPH + H+ (R02777, EC 1.1.1.133). Catalysed by dTDP-4-dehydrorhamnose reductase: Celly_1353.

## Modules complete in this genome
dTDP-L-Rha biosynthesis, Glc-1P => dTDP-L-Rha (M00793)
